One subsystem of AGORA2 Vibrio parahaemolyticus v110, a genome-scale metabolic model of Vibrio parahaemolyticus v110, version 2.01: 9 reactions and 16 genes.

1. 3-deoxy-D-arabino-heptulosonate 7-phosphate synthetase, EC 4.1.2.15
   D-Erythrose 4-phosphate + H2O + Phosphoenolpyruvate => 2-Dehydro-3-deoxy-D-arabino-heptonate 7-phosphate + phosphate  (cytosol)
   Genes: unknown genes and (I605_RS0109780 or I605_RS0126125 or I605_RS0123635)
   MetaNetX MNXR1486

2. 3-dehydroquinate synthase, EC 4.2.3.4
   2-Dehydro-3-deoxy-D-arabino-heptonate 7-phosphate => 3-Dehydroquinate + phosphate  (cytosol)
   Genes: I605_RS0101735 or WP_023622897.1
   MetaNetX MNXR1594

3. 2-oxopent-4-enoate hydratase, EC 4.2.1.80
   H2O + 2-Oxopent-4-enoate => 4-Hydroxy-2-oxopentanoate  (cytosol)
   Genes: WP_005461913.1 or I605_RS0121735
   MetaNetX MNXR69594

4. L-Phenylalanine,tetrahydrobiopterin:oxygen oxidoreductase, EC 1.14.16.1
   O2 + L-phenylalanine + 5,6,7,8-tetrahydrobiopterin => 6,7-dihydrobiopterin + H2O + L-tyrosine  (cytosol)
   Genes: I605_RS0121490
   MetaNetX MNXR83662

5. L-Phenylalanine, Tetrahydrobiopterin:Oxygen Oxidoreductase (4-Hydroxylating)
   O2 + L-phenylalanine + 5,6,7,8-tetrahydrobiopterin => 4a-hydroxytetrahydrobiopterin + L-tyrosine  (cytosol)
   Genes: I605_RS0121490
   Rhea 15904; KEGG R01518; MetaNetX MNXR102633

6. Phenylpyruvate:Oxygen Oxidoreductase (Hydroxylating, Decarboxylating), EC 1.13.11.27
   O2 + keto-phenylpyruvate => 2-Hydroxyphenylacetate + CO2  (cytosol)
   Genes: (I605_RS0113360 or WP_017448597.1) or (WP_017448597.1 or I605_RS0113360)
   Rhea 31110; KEGG R01372; MetaNetX MNXR103126

7. L-Phenylalanine ammonia-lyase
   L-phenylalanine <=> trans-Cinnamate + Ammonium  (cytosol)
   Genes: WP_005396014.1

8. shikimate dehydrogenase, EC 1.1.1.25
   3-Dehydroshikimate + H+ + NADPH <=> NADP+ + Shikimate  (cytosol)
   Genes: I605_RS0102660 or WP_023623056.1
   MetaNetX MNXR55917

9. shikimate kinase, EC 2.7.1.71
   ATP + Shikimate => ADP + H+ + Shikimate 5-phosphate  (cytosol)
   Genes: I605_RS0101740 or (WP_029559864.1 or WP_005381319.1)
   MetaNetX MNXR4842

Genes: I605_RS0109780, I605_RS0126125, I605_RS0123635, I605_RS0101735, WP_023622897.1, WP_005461913.1, I605_RS0121735, I605_RS0121490, I605_RS0113360, WP_017448597.1, WP_005396014.1, I605_RS0102660, WP_023623056.1, I605_RS0101740, WP_029559864.1, WP_005381319.1

Subsystem: Phenylalanine metabolism